Purine synthesis in Bacillus cereus MSX A1
Subsystem of AGORA2 Bacillus cereus MSX A1, a genome-scale metabolic model of Bacillus cereus MSX A1, version 2.01. It holds 11 reactions and 15 genes.

reaction | equation | compartment | EC | gene rule | PMID
ADSL1r: adenylsuccinate lyase | N6-(1,2-Dicarboxyethyl)-AMP <=> AMP + Fumarate | cytosol | 4.3.2.2 | (WP_000625687.1 or WP_001089379.1 or II5_RS23750 or II5_RS20340) or (WP_000625687.1 or WP_001089379.1 or II5_RS23750 or II5_RS20340) | -
ADSL2r: adenylosuccinate lyase | (S)-2-[5-Amino-1-(5-phospho-D-ribosyl)imidazole-4-carboxamido]succinate <=> 5-Amino-1-(5-Phospho-D-ribosyl)imidazole-4-carboxamide + Fumarate | cytosol | 4.3.2.2 | (WP_000625687.1 or WP_001089379.1 or II5_RS23750 or II5_RS20340) or (WP_000625687.1 or II5_RS20340 or WP_001089379.1 or II5_RS23750) | -
AICART: Phosphoribosylaminoimidazolecarboxamide Formyltransferase | 10-Formyltetrahydrofolate + 5-Amino-1-(5-Phospho-D-ribosyl)imidazole-4-carboxamide <=> 5-Formamido-1-(5-phospho-D-ribosyl)imidazole-4-carboxamide + 5,6,7,8-Tetrahydrofolate | cytosol | 2.1.2.3 | 1053220.3.4827_12.peg | -
IMPC: IMP Cyclohydrolase | H2O + IMP <=> 5-Formamido-1-(5-phospho-D-ribosyl)imidazole-4-carboxamide | cytosol | 2.1.2.3, 3.5.4.10 | 1053220.3.4827_12.peg | -
GLUPRT: Glutamine Phosphoribosyldiphosphate Amidotransferase | L-glutamine + H2O + 5-Phospho-alpha-D-ribose 1-diphosphate => L-glutamate + Diphosphate + 5-Phospho-beta-D-ribosylamine | cytosol | 2.4.2.14 | 1053220.3.4830.peg | -
PRAGS: phosphoribosylglycinamide synthetase | ATP + Glycine + 5-Phospho-beta-D-ribosylamine => ADP + N1-(5-Phospho-D-ribosyl)glycinamide + H+ + phosphate | cytosol | 6.3.4.13 | 1053220.3.4826.peg | -
GARFTi: phosphoribosylglycinamide formyltransferase, irreversible | 10-Formyltetrahydrofolate + N1-(5-Phospho-D-ribosyl)glycinamide => N2-Formyl-N1-(5-phospho-D-ribosyl)glycinamide + H+ + 5,6,7,8-Tetrahydrofolate | cytosol | 2.1.2.2 | 1053220.3.4828_3.peg | -
PRFGS: Phosphoribosylformylglycinamidine Synthase | ATP + N2-Formyl-N1-(5-phospho-D-ribosyl)glycinamide + L-glutamine + H2O => ADP + 2-(Formamido)-N1-(5-phospho-D-ribosyl)acetamidine + L-glutamate + H+ + phosphate | cytosol | 6.3.5.3 | 1053220.3.4831_5.peg or 1053220.3.4832_6.peg or 1053220.3.4833_7.peg | -
PRAIS: phosphoribosylaminoimidazole synthase | ATP + 2-(Formamido)-N1-(5-phospho-D-ribosyl)acetamidine => ADP + 5-amino-1-(5-phospho-D-ribosyl)imidazole + 2 H+ + phosphate | cytosol | 6.3.3.1 | 1053220.3.4829_8.peg | -
AIRC4: Phosphoribosylaminoimidazole carboxylase | 5-amino-1-(5-phospho-D-ribosyl)imidazole + ATP + Bicarbonate => 5-amino-1-(5-phospho-D-ribosyl)imidazole-4-carboxylate + ADP + H+ + phosphate | cytosol | 4.1.1.21 | 1053220.3.4836_9.peg or 1053220.3.4837_22.peg | -
PRASCSi: phosphoribosylaminoimidazolesuccinocarboxamide synthase | 5-amino-1-(5-phospho-D-ribosyl)imidazole-4-carboxylate + L-aspartate + ATP => (S)-2-[5-Amino-1-(5-phospho-D-ribosyl)imidazole-4-carboxamido]succinate + ADP + H+ + phosphate | cytosol | 6.3.2.6 | 1053220.3.4834_10.peg | -

Genes: WP_000625687.1, WP_001089379.1, II5_RS23750, II5_RS20340, 1053220.3.4827_12.peg, 1053220.3.4836_9.peg, 1053220.3.4837_22.peg, 1053220.3.4828_3.peg, 1053220.3.4830.peg, 1053220.3.4826.peg, 1053220.3.4829_8.peg, 1053220.3.4834_10.peg, 1053220.3.4831_5.peg, 1053220.3.4832_6.peg, 1053220.3.4833_7.peg